A KEGG organism pathway
Organism: Enterococcus faecalis 62 (Prokaryotes > Bacteria > Bacilli > Enterococcus)
Projected from a reference pathway through KEGG orthologs, so not all of it need apply to this organism.

[Reaction sequence 1]
1. beta-D-Glucose 6-phosphate => D-Glucono-1,5-lactone 6-phosphate. beta-D-Glucose 6-phosphate + NADP+ <=> D-Glucono-1,5-lactone 6-phosphate + NADPH + H+ (R02736, EC 1.1.1.363, 1.1.1.49). Catalysed by glucose-6-phosphate 1-dehydrogenase: zwf (EF62_1438). Alternatively: beta-D-Glucose 6-phosphate + NAD+ <=> D-Glucono-1,5-lactone 6-phosphate + NADH + H+ (R10907, EC 1.1.1.363). Catalysed by glucose-6-phosphate 1-dehydrogenase: zwf.
2. D-Glucono-1,5-lactone 6-phosphate => 6-Phospho-D-gluconate. D-Glucono-1,5-lactone 6-phosphate + H2O <=> 6-Phospho-D-gluconate (R02035, EC 3.1.1.31). Catalysed by 6-phosphogluconolactonase: EF62_2284.
3. 6-Phospho-D-gluconate => D-Ribulose 5-phosphate. 6-Phospho-D-gluconate + NADP+ <=> D-Ribulose 5-phosphate + CO2 + NADPH + H+ (R01528, EC 1.1.1.44). Catalysed by 6-phosphogluconate dehydrogenase: gnd_1 (EF62_0212), gnd_2 (EF62_1487). Alternatively: 6-Phospho-D-gluconate + NAD+ <=> D-Ribulose 5-phosphate + CO2 + NADH + H+ (R10221, EC 1.1.1.343). Catalysed by 6-phosphogluconate dehydrogenase: gnd_1, gnd_2.
4. D-Ribulose 5-phosphate <=> D-Xylulose 5-phosphate (R01529, EC 5.1.3.1). Catalysed by ribulose-phosphate 3-epimerase: rpe (EF62_0188).
5. From the product of step 3: D-Ribulose 5-phosphate <=> D-Ribose 5-phosphate. D-Ribose 5-phosphate <=> D-Ribulose 5-phosphate (R01056, EC 5.3.1.6). Catalysed by ribose 5-phosphate isomerase A: rpiA (EF62_0569).
6. D-Ribose 5-phosphate + D-Xylulose 5-phosphate <=> Sedoheptulose 7-phosphate + D-Glyceraldehyde 3-phosphate. Sedoheptulose 7-phosphate + D-Glyceraldehyde 3-phosphate <=> D-Ribose 5-phosphate + D-Xylulose 5-phosphate (R01641, EC 2.2.1.1). Catalysed by transketolase: tkt (EF62_1961).
7. Sedoheptulose 7-phosphate + D-Glyceraldehyde 3-phosphate <=> D-Erythrose 4-phosphate + D-Fructose 6-phosphate (R08575, EC 2.2.1.2). Catalysed by transaldolase: talC (EF62_2583).
8. D-Erythrose 4-phosphate + D-Xylulose 5-phosphate <=> D-Fructose 6-phosphate + D-Glyceraldehyde 3-phosphate. D-Fructose 6-phosphate + D-Glyceraldehyde 3-phosphate <=> D-Erythrose 4-phosphate + D-Xylulose 5-phosphate (R01067, EC 2.2.1.1). Catalysed by transketolase: tkt.
9. D-Fructose 6-phosphate <=> alpha-D-Glucose 6-phosphate. alpha-D-Glucose 6-phosphate <=> D-Fructose 6-phosphate (R13199, EC 5.3.1.9). Catalysed by glucose-6-phosphate isomerase: EF62_1867.
10. alpha-D-Glucose 6-phosphate <=> beta-D-Glucose 6-phosphate (R02739, EC 5.3.1.9). Catalysed by glucose-6-phosphate isomerase: EF62_1867.

[Reaction sequence 2 (genes listed for only part of it)]
1. D-Ribulose 5-phosphate + Formaldehyde <=> D-arabino-Hex-3-ulose 6-phosphate. Reaction R05338. No gene is listed for this step.
2. D-arabino-Hex-3-ulose 6-phosphate <=> D-Fructose 6-phosphate. Reaction R05339. No gene is listed for this step.
3. D-Fructose 6-phosphate => D-Fructose 1,6-bisphosphate. ATP + D-Fructose 6-phosphate <=> ADP + D-Fructose 1,6-bisphosphate (R00756, EC 2.7.1.11). Catalysed by 6-phosphofructokinase 1: pfkA (EF62_1483).
4. D-Fructose 1,6-bisphosphate <=> D-Glyceraldehyde 3-phosphate. D-Fructose 1,6-bisphosphate <=> Glycerone phosphate + D-Glyceraldehyde 3-phosphate (R01068, EC 4.1.2.13). Catalysed by fructose-bisphosphate aldolase, class II: fba (EF62_1618).

[Further reactions]
- 2-Dehydro-3-deoxy-6-phospho-D-gluconate <=> D-Glyceraldehyde 3-phosphate + Pyruvate (R05605, EC 4.1.2.14). Catalysed by 2-dehydro-3-deoxyphosphogluconate aldolase / (4S)-4-hydroxy-2-oxoglutarate aldolase: eda_1 (EF62_0204), eda_2 (EF62_0756), EF62_0935, EF62_2584, EF62_2598.
- D-Ribose 5-phosphate <=> 5-Phospho-alpha-D-ribose 1-diphosphate. ATP + D-Ribose 5-phosphate <=> AMP + 5-Phospho-alpha-D-ribose 1-diphosphate (R01049, EC 2.7.6.1). Catalysed by ribose-phosphate pyrophosphokinase: prs_1 (EF62_0234), prs_2 (EF62_2435).
- 2-Dehydro-3-deoxy-D-gluconate => 2-Dehydro-3-deoxy-6-phospho-D-gluconate. ATP + 2-Dehydro-3-deoxy-D-gluconate <=> ADP + 2-Dehydro-3-deoxy-6-phospho-D-gluconate (R01541, EC 2.7.1.45). Catalysed by 2-dehydro-3-deoxygluconokinase: EF62_0757, EF62_1213.
- D-Fructose 1,6-bisphosphate => D-Fructose 6-phosphate. D-Fructose 1,6-bisphosphate + H2O <=> D-Fructose 6-phosphate + Orthophosphate (R00762, EC 3.1.3.11). Catalysed by fructose-1,6-bisphosphatase III: fbp (EF62_1883).
- alpha-D-Glucose 6-phosphate <=> beta-D-Fructose 6-phosphate (R02740, EC 5.3.1.9). Catalysed by glucose-6-phosphate isomerase: EF62_1867.
- D-Gluconic acid => 6-Phospho-D-gluconate. ATP + D-Gluconic acid <=> ADP + 6-Phospho-D-gluconate (R01737, EC 2.7.1.12). Catalysed by gluconokinase: EF62_0292.
- D-Ribose <=> D-Ribose 5-phosphate. ATP + D-Ribose <=> ADP + D-Ribose 5-phosphate (R01051, EC 2.7.1.15). Catalysed by ribokinase: rbsK (EF62_0048), EF62_2288.
- alpha-D-Ribose 1-phosphate <=> D-Ribose 5-phosphate (R01057, EC 5.4.2.2, 5.4.2.7). Catalysed by phosphoglucomutase: EF62_2643; phosphopentomutase: deoB (EF62_0559).
- beta-D-Glucose <=> D-Glucono-1,5-lactone. beta-D-Glucose + NAD+ <=> D-Glucono-1,5-lactone + NADH + H+ (R01520, EC 1.1.1.47). Catalysed by glucose 1-dehydrogenase: EF62_2577.
- beta-D-Glucose <=> D-Glucono-1,5-lactone. beta-D-Glucose + NADP+ <=> D-Glucono-1,5-lactone + NADPH + H+ (R01521, EC 1.1.1.47). Catalysed by glucose 1-dehydrogenase: EF62_2577.
- 2-Deoxy-D-ribose 1-phosphate <=> 2-Deoxy-D-ribose 5-phosphate (R02749, EC 5.4.2.7). Catalysed by phosphopentomutase: deoB.
- 2-Deoxy-D-ribose 5-phosphate <=> D-Glyceraldehyde 3-phosphate. 2-Deoxy-D-ribose 5-phosphate <=> D-Glyceraldehyde 3-phosphate + Acetaldehyde (R01066, EC 4.1.2.4). Catalysed by deoxyribose-phosphate aldolase: deoC (EF62_0546).
- Deoxyribose <=> 2-Deoxy-D-ribose 5-phosphate. 2-Deoxy-D-ribose 5-phosphate + ADP <=> Deoxyribose + ATP (R02750, EC 2.7.1.15). Catalysed by ribokinase: rbsK, EF62_2288.
- 2-Amino-2-deoxy-D-gluconate => D-Glucosaminate-6-phosphate. 2-Amino-2-deoxy-D-gluconate + Protein N(pi)-phospho-L-histidine <=> D-Glucosaminate-6-phosphate + Protein histidine (R10407, EC 2.7.1.203). Catalysed by D-glucosaminate PTS system EIIA component: mopA (EF62_0066); D-glucosaminate PTS system EIIB component: mopB (EF62_0065); D-glucosaminate PTS system EIIC component: mopC (EF62_0064), EF62_0209; D-glucosaminate PTS system EIID component: mopD (EF62_0063), EF62_0208.

This pathway is Pentose phosphate pathway - Enterococcus faecalis 62.
KEGG pathway efl00030
Class: Metabolism > Carbohydrate metabolism

[Modules complete in this genome]
- Pentose phosphate pathway (Pentose phosphate cycle) (M00004)
- PRPP biosynthesis, ribose-5P => PRPP (M00005)
- Pentose phosphate pathway, oxidative phase, glucose-6P => ribulose-5P (M00006)
- Pentose phosphate pathway, non-oxidative phase, fructose-6P => ribose-5P (M00007)
